39777.0 (lanl/friendlyNets): Fatty acid biosynthesis
Organism: Veillonella atypica
23 reactions and 7 genes.
The model file names no subsystems; reactions are grouped by the subsystem or pathway that their identifiers have in BiGG, VMH, KEGG or MetaCyc, so a group may be only a fragment of its pathway.

1. (3R)-3-Hydroxybutanoyl-[acyl-carrier-protein] hydro-lyase (rxn05334_c0), EC 2.3.1.85, 2.3.1.86, 4.2.1.58
   (R)-3-Hydroxyoctanoyl-[acyl-carrier protein] <-> (2E)-Octenoyl-[acp] + H2O  (cytosol)
   Genes: fabZ

2. (3R)-3-Hydroxybutanoyl-[acyl-carrier-protein] hydro-lyase (rxn05329_c0), EC 4.2.1.58
   (R)-3-Hydroxybutanoyl-[acyl-carrier protein] <-> But-2-enoyl-[acyl-carrier protein] + H2O  (cytosol)
   Genes: fabZ

3. (3R)-3-Hydroxypalmitoyl-[acyl-carrier-protein] hydro-lyase (rxn05335_c0), EC 2.3.1.85, 2.3.1.86, 4.2.1.59
   HMA <-> (2E)-Tetradecenoyl-[acp] + H2O  (cytosol)
   Genes: fabZ

4. (3R)-3-Hydroxypalmitoyl-[acyl-carrier-protein]:NADP+ oxidoreductase (rxn05336_c0), EC 1.1.1.100, 2.3.1.85, 2.3.1.86
   R-3-hydroxypalmitoyl-acyl-carrierprotein- + NADP <-> 3-oxohexadecanoyl-acp + NADPH  (cytosol)
   Genes: WP_156931119.1

5. (3R)-3-Hydroxydodecanoyl-[acyl-carrier-protein]:NADP+ oxidoreductase (rxn05340_c0), EC 1.1.1.100, 2.3.1.85, 2.3.1.86
   D-3-Hydroxydodecanoyl-[acp] + NADP <-> NADPH + 3-oxododecanoyl-acp  (cytosol)
   Genes: WP_156931119.1

6. (3R)-3-Hydroxydecanoyl-[acyl-carrier-protein]:NADP+ oxidoreductase (rxn05338_c0), EC 1.1.1.100, 2.3.1.85, 2.3.1.86
   (R)-3-Hydroxydecanoyl-[acyl-carrier protein] + NADP <-> 3-oxodecanoyl-acp + NADPH + H+  (cytosol)
   Genes: WP_156931119.1

7. (3R)-3-Hydroxyhexanoyl-[acyl-carrier-protein]:NADP+ oxidoreductase (rxn05337_c0), EC 1.1.1.100, 2.3.1.85, 2.3.1.86
   D-3-Hydroxyhexanoyl-[acp] + NADP <-> NADPH + 3-Oxohexanoyl-[acp]  (cytosol)
   Genes: WP_156931119.1

8. (3R)-3-Hydroxybutanoyl-[acyl-carrier-protein] hydro-lyase (rxn05330_c0), EC 2.3.1.85, 2.3.1.86, 4.2.1.58
   D-3-Hydroxyhexanoyl-[acp] <-> (2E)-Hexenoyl-[acp] + H2O  (cytosol)
   Genes: fabZ

9. (3R)-3-Hydroxybutanoyl-[acyl-carrier protein]:NADP+ oxidoreductase (rxn05339_c0), EC 1.1.1.100, 2.3.1.85, 2.3.1.86
   NADP + (R)-3-Hydroxybutanoyl-[acyl-carrier protein] <-> NADPH + Acetoacetyl-ACP  (cytosol)
   Genes: WP_156931119.1

10. (3R)-3-Hydroxytetradecanoyl-[acyl-carrier-protein]:NADP+ oxidoreductase (rxn05342_c0), EC 1.1.1.100, 2.3.1.85, 2.3.1.86
   NADP + HMA <-> NADPH + 3-oxotetradecanoyl-acp  (cytosol)
   Genes: WP_156931119.1

11. (3R)-3-Hydroxybutanoyl-[acyl-carrier-protein] hydro-lyase (rxn05331_c0), EC 2.3.1.85, 2.3.1.86, 4.2.1.58
   D-3-Hydroxydodecanoyl-[acp] <-> (2E)-Dodecenoyl-[acp] + H2O  (cytosol)
   Genes: fabZ

12. Acetyl-CoA:carbon-dioxide ligase (ADP-forming) (rxn00533_c0), EC 6.4.1.2
   ATP + Acetyl-CoA + H2CO3 -> ADP + Phosphate + H+ + Malonyl-CoA  (cytosol)
   Genes: mmdC

13. Malonyl-CoA:[acyl-carrier-protein] S-malonyltransferase (rxn05465_c0), EC 2.3.1.39, 2.3.1.85, 2.3.1.86
   Malonyl-CoA + H+ + ACP <-> CoA + Malonyl-acyl-carrierprotein-  (cytosol)
   Genes: fabD or O3598_RS02225

14. butyryl-[acyl-carrier protein]:malonyl-[acyl-carrier-protein] C-acyltransferase (decarboxylating) (rxn05346_c0), EC 2.3.1.179, 2.3.1.180, 2.3.1.41
   Butyryl-ACP + Malonyl-acyl-carrierprotein- -> 3-Oxohexanoyl-[acp] + CO2 + ACP  (cytosol)
   Genes: WP_005384212.1

15. acetyl-CoA:[acyl-carrier-protein] S-acetyltransferase (rxn05349_c0), EC 2.3.1.179, 2.3.1.180, 2.3.1.38
   Acetyl-CoA + ACP <-> CoA + Acetyl-ACP  (cytosol)
   Genes: O3598_RS02225

16. Acyl-[acyl-carrier-protein]:malonyl-[acyl-carrier-protein] C-acyltransferase (decarboxylating) (rxn05347_c0), EC 2.3.1.179, 2.3.1.180, 2.3.1.41
   Acetyl-ACP + Malonyl-acyl-carrierprotein- -> CO2 + Acetoacetyl-ACP + ACP  (cytosol)
   Genes: WP_005384212.1

17. hexanoyl-[acyl-carrier protein]:malonyl-[acyl-carrier-protein] C-acyltransferase (decarboxylating) (rxn05350_c0), EC 2.3.1.179, 2.3.1.180, 2.3.1.41
   Hexanoyl-ACP + H+ + Malonyl-acyl-carrierprotein- -> 3-oxooctanoyl-acp + CO2 + ACP  (cytosol)
   Genes: WP_005384212.1

18. (3R)-3-Hydroxyoctanoyl-[acyl-carrier-protein]:NADP+ oxidoreductase (rxn05341_c0), EC 1.1.1.100, 2.3.1.85, 2.3.1.86
   NADP + (R)-3-Hydroxyoctanoyl-[acyl-carrier protein] <-> NADPH + H+ + 3-oxooctanoyl-acp  (cytosol)
   Genes: WP_156931119.1

19. FabH (rxn08766_c0), EC 2.3.1.180
   Acetyl-CoA + Malonyl-acyl-carrierprotein- -> Acetoacetyl-ACP + CoA + CO2  (cytosol)
   Genes: WP_208604728.1

20. Decanoyl-[acyl-carrier protein]:malonyl-[acyl-carrier-protein] C-acyltransferase (decarboxylating) (rxn05348_c0), EC 2.3.1.179, 2.3.1.180, 2.3.1.41
   Decanoyl-ACP + Malonyl-acyl-carrierprotein- -> 3-oxododecanoyl-acp + CO2 + ACP  (cytosol)
   Genes: WP_005384212.1

21. dodecanoyl-[acyl-carrier-protein]:malonyl-[acyl-carrier-protein] C-acyltransferase (decarboxylating) (rxn05345_c0), EC 2.3.1.179, 2.3.1.180, 2.3.1.41
   Dodecanoyl-ACP + Malonyl-acyl-carrierprotein- -> 3-oxotetradecanoyl-acp + CO2 + ACP  (cytosol)
   Genes: WP_005384212.1

22. Tetradecanoyl-[acyl-carrier protein]:malonyl-[acyl-carrier-protein] C-acyltransferase (decarboxylating) (rxn05344_c0), EC 2.3.1.179, 2.3.1.180, 2.3.1.41
   Myristoyl-ACP + Malonyl-acyl-carrierprotein- -> CO2 + 3-oxohexadecanoyl-acp + ACP  (cytosol)
   Genes: WP_005384212.1

23. Octanoyl-[acyl-carrier protein]:malonyl-[acyl-carrier-protein] C-acyltransferase (decarboxylating) (rxn05343_c0), EC 2.3.1.179, 2.3.1.180, 2.3.1.41
   Octanoyl-ACP + Malonyl-acyl-carrierprotein- -> CO2 + 3-oxodecanoyl-acp + ACP  (cytosol)
   Genes: WP_005384212.1

Genes: fabZ, WP_005384212.1, WP_208604728.1, WP_156931119.1, fabD, O3598_RS02225, mmdC